One subsystem of AGORA2 Lachnoclostridium nov ERR1022387, a genome-scale metabolic model of Lachnoclostridium nov ERR1022387, version 2.01: 21 reactions and 19 genes.
Reactions are grouped by the subsystem they have in other AGORA2 strains.

reaction | equation | compartment | EC | gene rule | PMID
(R)-2,3-Dihydroxy-3-methylpentanoate:NADP+ oxidoreductase | (R)-2,3-Dihydroxy-3-methylpentanoate + Nicotinamide adenine dinucleotide phosphate <-> (R)-3-Hydroxy-3-methyl-2-oxopentanoate + proton + Nicotinamide adenine dinucleotide phosphate - reduced | cytoplasm | 1.1.1.86 | ERR1022387.contigs.RAST.CDS.688 | -
(S)-2-Aceto-2-hydroxybutanoate isomerase | (S)-2-Aceto-2-hydroxybutanoate <-> (R)-3-Hydroxy-3-methyl-2-oxopentanoate | cytoplasm | 1.1.1.86, 5.4.99.3 | ERR1022387.contigs.RAST.CDS.688 | -
dihydroxy-acid dehydratase (2,3-dihydroxy-3-methylbutanoate) | (R)-2,3-Dihydroxy-3-methylbutanoate -> 3-methyl-2-oxobutanoate + Water | cytoplasm | 4.2.1.9 | ERR1022387.contigs.RAST.CDS.2722 or ERR1022387.contigs.RAST.CDS.838 | -
3-methyl-2-oxobutanoate synthase | 3-Carboxy-3-hydroxy-4-methylpentanoate + Coenzyme A + proton <-> 3-methyl-2-oxobutanoate + Acetyl-CoA + Water | cytoplasm | 2.3.3.13, 4.1.3.12 | ERR1022387.contigs.RAST.CDS.2799 or ERR1022387.contigs.RAST.CDS.926 or ERR1022387.contigs.RAST.CDS.1323 or ERR1022387.contigs.RAST.CDS.1271 or ERR1022387.contigs.RAST.CDS.1297 or ERR1022387.contigs.RAST.CDS.1482 | -
Valine Transaminase | 2-Oxoglutarate + L-valine <-> 3-methyl-2-oxobutanoate + L-glutamate | cytoplasm | 2.6.1.42, 2.6.1.6 | ERR1022387.contigs.RAST.CDS.1828 | -
Isoleucine Transaminase | 2-Oxoglutarate + L-isoleucine <-> 3-methyl-2-oxopentanoate + L-glutamate | cytoplasm | 2.6.1.42 | ERR1022387.contigs.RAST.CDS.1828 | -
2-oxoisovalerate dehydrogenase (acylating; 3-methyl-2-oxopentanoate) | 3-methyl-2-oxopentanoate + Coenzyme A + Nicotinamide adenine dinucleotide -> 2-methylbutanoyl-CoA(4-) + Carbon dioxide + Nicotinamide adenine dinucleotide - reduced | cytoplasm | 1.2.1.25 | - | -
Leucine Transaminase | 2-Oxoglutarate + L-leucine <-> 4-methyl-2-oxopentanoate + L-glutamate | cytoplasm | 2.6.1.42, 2.6.1.6, 2.6.1.67 | ERR1022387.contigs.RAST.CDS.1828 | -
2-oxoisovalerate dehydrogenase (acylating; 4-methyl-2-oxopentaoate) | 4-methyl-2-oxopentanoate + Coenzyme A + Nicotinamide adenine dinucleotide <-> Carbon dioxide + Isovaleryl-CoA + Nicotinamide adenine dinucleotide - reduced | cytoplasm | 1.2.1.25 | - | -
Dihydroxy-acid dehydratase (2,3-dihydroxy-3-methylpentanoate) | (R)-2,3-Dihydroxy-3-methylpentanoate -> 3-methyl-2-oxopentanoate + Water | cytoplasm | 4.2.1.9 | ERR1022387.contigs.RAST.CDS.2722 or ERR1022387.contigs.RAST.CDS.838 | -
3-isopropylmalate dehydrogenase (EC 1.1.1.85) | 3-Carboxy-2-hydroxy-4-methylpentanoate + Nicotinamide adenine dinucleotide <-> 3-Carboxy-4-methyl-2-oxopentanoate + proton + Nicotinamide adenine dinucleotide - reduced | cytoplasm | 1.1.1.85 | ERR1022387.contigs.RAST.CDS.2721 | -
3-isopropylmalate dehydratase | 3-Carboxy-2-hydroxy-4-methylpentanoate <-> 2-Isopropylmaleate + Water | cytoplasm | 4.2.1.33 | ERR1022387.contigs.RAST.CDS.929 or ERR1022387.contigs.RAST.CDS.930 or (ERR1022387.contigs.RAST.CDS.930 and ERR1022387.contigs.RAST.CDS.929) | -
2-isopropylmalate hydratase | 2-Isopropylmaleate + Water <-> 3-Carboxy-3-hydroxy-4-methylpentanoate | cytoplasm | 4.2.1.33 | ERR1022387.contigs.RAST.CDS.929 or ERR1022387.contigs.RAST.CDS.930 or (ERR1022387.contigs.RAST.CDS.929 and ERR1022387.contigs.RAST.CDS.930) | -
ketol-acid reductoisomerase (2,3-dihydroxy-3-methylbutanoate) | (R)-2,3-Dihydroxy-3-methylbutanoate + Nicotinamide adenine dinucleotide phosphate <-> (S)-2-Acetolactate + proton + Nicotinamide adenine dinucleotide phosphate - reduced | cytoplasm | 1.1.1.86 | ERR1022387.contigs.RAST.CDS.688 | -
2-Acetolactate pyruvate-lyase (carboxylating) | (S)-2-Acetolactate + Thiamine diphosphate <-> Hydroxy ethyl Thiamin diphosphate + Pyruvate | cytoplasm | 2.2.1.6 | (ERR1022387.contigs.RAST.CDS.2723 or ERR1022387.contigs.RAST.CDS.1830) and (ERR1022387.contigs.RAST.CDS.687 or ERR1022387.contigs.RAST.CDS.1829) | -
(S)-2-Aceto-2-hydroxybutanoate pyruvate-lyase (carboxylating) | 2-Oxobutanoate + Hydroxy ethyl Thiamin diphosphate <-> (S)-2-Aceto-2-hydroxybutanoate + Thiamine diphosphate | cytoplasm | 2.2.1.6 | (ERR1022387.contigs.RAST.CDS.2723 or ERR1022387.contigs.RAST.CDS.1830) and (ERR1022387.contigs.RAST.CDS.1829 or ERR1022387.contigs.RAST.CDS.687) | -
pyruvatethiamin diphosphate acetaldehydetransferase | proton + Pyruvate + Thiamine diphosphate -> Carbon dioxide + Hydroxy ethyl Thiamin diphosphate | cytoplasm | 2.2.1.6 | (ERR1022387.contigs.RAST.CDS.2723 or ERR1022387.contigs.RAST.CDS.1830) and (ERR1022387.contigs.RAST.CDS.1829 or ERR1022387.contigs.RAST.CDS.687) | -
(S)-2-Acetolactate isomerase | (S)-2-Acetolactate <-> 2-Oxo-3-hydroxyisovalerate | cytoplasm | 5.4.99.3, 1.1.1.86 | ERR1022387.contigs.RAST.CDS.688 | -
ketol-acid reductoisomerase (2,3-dihydroxy-3-methylbutanoate) | (R)-2,3-Dihydroxy-3-methylbutanoate + Nicotinamide adenine dinucleotide phosphate <-> 2-Oxo-3-hydroxyisovalerate + proton + Nicotinamide adenine dinucleotide phosphate - reduced | cytoplasm | 1.1.1.86 | ERR1022387.contigs.RAST.CDS.688 | -
2-Methylacetyl-CoA thiolase | 2-methylacetoacetyl-CoA(4-) + Coenzyme A -> Acetyl-CoA + Propanoyl-CoA | cytoplasm | 2.3.1.16 | ERR1022387.contigs.RAST.CDS.403 | -
methylmalonate-semialdehyde dehydrogenase (propanol) | Coenzyme A + Nicotinamide adenine dinucleotide + Propanal -> proton + Nicotinamide adenine dinucleotide - reduced + Propanoyl-CoA | cytoplasm | 1.2.1.27 | ERR1022387.contigs.RAST.CDS.768 | -

Subsystem: Valine, leucine, and isoleucine metabolism